AGORA2 Enterococcus faecium 1141733: Drug metabolism
Organism: Enterococcus faecium 1141733
4 reactions and 3 genes.

1. Chloramphenicol Microbiota nitroreduction
   Chloramphenicol + proton + Nicotinamide adenine dinucleotide phosphate - reduced <=> Water + Nicotinamide adenine dinucleotide phosphate + Nitrosochloramphenicol  (cytosol)
   Genes: 565659.3.2205.peg

2. Clonazepam Microbiota nitroreduction
   Clonazepam + 3 proton + 3 Nicotinamide adenine dinucleotide phosphate - reduced <=> 7-Aminoclonazepam + 2 Water + 3 Nicotinamide adenine dinucleotide phosphate  (cytosol)
   Genes: 565659.3.2205.peg

3. Cytidine Deaminase (Gemcitabine)
   Gemcitabine + Water + proton => 2,2-Difluorodeoxyuridine + Ammonium  (cytosol)
   Genes: 565659.3.1073.peg or 565659.3.1411.peg

4. Nitrazepam Microbiota nitroreduction
   3 proton + 3 Nicotinamide adenine dinucleotide phosphate - reduced + Nitrazepam, Benzalin, Neozepam <=> 7-Amino Nitrozepam + 2 Water + 3 Nicotinamide adenine dinucleotide phosphate  (cytosol)
   Genes: 565659.3.2205.peg